One subsystem of Lactobacillus parabuchneri strain FAM21829 (Tjmoutinho/Lactobacillus), a genome-scale metabolic model of Lentilactobacillus parabuchneri: 13 reactions and 13 genes.
The model file names no subsystems; reactions are grouped by the subsystem or pathway that their identifiers have in BiGG, VMH, KEGG or MetaCyc, so a group may be only a fragment of its pathway.

reaction | equation | compartment | EC | gene rule | PMID
ATP:shikimate 3-phosphotransferase | ATP + Shikimate <=> ADP + H+ + 3-phosphoshikimate | cytosol | 2.7.1.71 | 152331_._19_._peg_._578 | -
Shikimate:NADP+ 3-oxidoreductase | NADP + Shikimate <=> NADPH + H+ + 3-Dehydroshikimate | cytosol | 1.1.1.25, 1.1.1.282 | 152331_._19_._peg_._577 | -
5-O-(1-Carboxyvinyl)-3-phosphoshikimate phosphate-lyase (chorismate-forming) | 5-O--1-Carboxyvinyl-3-phosphoshikimate => Phosphate + Chorismate | cytosol | 4.2.3.5 | 152331_._19_._peg_._581 | -
Chorismate pyruvate-lyase (amino-accepting) | L-Glutamine + Chorismate => Pyruvate + L-Glutamate + H+ + Anthranilate | cytosol | 4.1.3.27 | 152331_._19_._peg_._875 and 152331_._19_._peg_._876 | -
N-(5-Phospho-D-ribosyl)anthranilate:pyrophosphate phosphoribosyl-transferase | Anthranilate + PRPP => PPi + H+ + N-5-phosphoribosyl-anthranilate | cytosol | 2.4.2.18 | 152331_._19_._peg_._1015 | -
N-(5-Phospho-beta-D-ribosyl)anthranilate ketol-isomerase | N-5-phosphoribosyl-anthranilate <=> 1-(2-carboxyphenylamino)-1-deoxyribulose 5-phosphate | cytosol | 5.3.1.24 | 152331_._19_._peg_._1013 | -
1-(2-Carboxyphenylamino)-1-deoxy-D-ribulose-5-phosphate carboxy-lyase(cyclizing) | H+ + 1-(2-carboxyphenylamino)-1-deoxyribulose 5-phosphate => H2O + CO2 + Indoleglycerol phosphate | cytosol | 4.1.1.48 | 152331_._19_._peg_._1014 | -
(1S,2R)-1-C-(indol-3-yl)glycerol 3-phosphate D-glyceraldehyde-3-phosphate-lyase | Indoleglycerol phosphate <=> Glyceraldehyde3-phosphate + indol | cytosol | 4.1.2.8, 4.2.1.20 | 152331_._19_._peg_._1011 and 152331_._19_._peg_._1012 | -
L-serine hydro-lyase (adding indole; L-tryptophan-forming) | L-Serine + indol => H2O + L-Tryptophan | cytosol | 4.2.1.122, 4.2.1.20 | 152331_._19_._peg_._1011 and 152331_._19_._peg_._1012 | -
chorismate pyruvate-lyase (amino-accepting; anthranilate-forming) | NH3 + Chorismate => H2O + Pyruvate + H+ + Anthranilate | cytosol | 4.1.3.27 | 152331_._19_._peg_._875 and 152331_._19_._peg_._876 | -
L-arogenate:2-oxoglutarate aminotransferase | Oxaloacetate + Pretyrosine <=> L-Aspartate + Prephenate | cytosol | 2.6.1.57, 2.6.1.78 | 152331_._19_._peg_._531 | -
Phosphoenolpyruvate:D-erythrose-4-phosphate C-(1-carboxyvinyl)transferase (phosphate hydrolysing, 2-carboxy-2-oxoethyl-forming) | H2O + Phosphoenolpyruvate + D-Erythrose4-phosphate => Phosphate + DAHP | cytosol | 2.5.1.54, 4.1.2.15 | 152331_._19_._peg_._877 | -
2-Dehydro-3-deoxy-D-arabino-heptonate 7-phosphate phosphate-lyase (cyclyzing) | DAHP => Phosphate + 5-Dehydroquinate | cytosol | 4.2.3.4 | 152331_._19_._peg_._878 | -

Genes: 152331_._19_._peg_._1011, 152331_._19_._peg_._1012, 152331_._19_._peg_._578, 152331_._19_._peg_._878, 152331_._19_._peg_._875, 152331_._19_._peg_._876, 152331_._19_._peg_._577, 152331_._19_._peg_._581, 152331_._19_._peg_._531, 152331_._19_._peg_._1013, 152331_._19_._peg_._1015, 152331_._19_._peg_._877, 152331_._19_._peg_._1014

Subsystem: Phenylalanine, tyrosine and tryptophan biosynthesis